iB21_1397 (pascalaldo/bigg_models_data): Folate Metabolism
Organism: an organism or community that the file does not name
9 reactions and 10 genes.
The model file names no subsystems; reactions are grouped by the subsystem or pathway that their identifiers have in BiGG, VMH, KEGG or MetaCyc, so a group may be only a fragment of its pathway.

1. Glycolaldehyde dehydrogenase (GCALDD), EC 1.2.1.21
   Glycolaldehyde + H2O + NAD+ -> Glycolate + 2 H+ + NADH  (cytosol)
   Genes: B21_01382

2. Aminomethyltransferase (FOMETRi), EC 2.1.2.10
   5-Formyltetrahydrofolate + H+ -> H2O + 5,10-Methenyltetrahydrofolate  (cytosol)
   Genes: B21_02706

3. methenyltetrahydrofolate cyclohydrolase (MTHFC), EC 1.5.1.15, 3.5.4.9
   H2O + 5,10-Methenyltetrahydrofolate <-> 10-Formyltetrahydrofolate + H+  (cytosol)
   Genes: B21_00484

4. formyltetrahydrofolate deformylase (FTHFD), EC 3.5.1.10
   10-Formyltetrahydrofolate + H2O -> Formate + H+ + 5,6,7,8-Tetrahydrofolate  (cytosol)
   Genes: B21_01218

5. formate-tetrahydrofolate ligase (FTHFLi), EC 6.3.4.3
   ATP + Formate + 5,6,7,8-Tetrahydrofolate -> 10-Formyltetrahydrofolate + ADP + Phosphate  (cytosol)

6. Glycine Cleavage System (GLYCL), EC 1.4.4.2, 1.8.1.4, 2.1.2.10
   Glycine + NAD+ + 5,6,7,8-Tetrahydrofolate -> CO2 + 5,10-Methylenetetrahydrofolate + NADH + Ammonium  (cytosol)
   Genes: B21_02699 and B21_02698 and B21_02700 and B21_00114

7. methylenetetrahydrofolate dehydrogenase (NADP) (MTHFD), EC 1.5.1.5
   5,10-Methylenetetrahydrofolate + NADP+ <-> 5,10-Methenyltetrahydrofolate + NADPH  (cytosol)
   Genes: B21_00484

8. Tetrahydrofolate aminomethyltransferase (THFAT), EC 2.1.2.10
   H2O + 5,10-Methenyltetrahydrofolate -> 5-Formyltetrahydrofolate + H+  (cytosol)
   Genes: B21_02407

9. 5,10-methylenetetrahydrofolate reductase (NADH) (MTHFR2), EC 1.5.1.20
   2 H+ + 5,10-Methylenetetrahydrofolate + NADH -> 5-Methyltetrahydrofolate + NAD+  (cytosol)
   Genes: B21_03776